Klebsiella_1 (cgj-tang/MAMBO_MCMC_run): Alanine, aspartate and glutamate metabolism
Organism: an organism or community that the file does not name
19 reactions and 36 genes.
The model file names no subsystems; reactions are grouped by the subsystem or pathway that their identifiers have in BiGG, VMH, KEGG or MetaCyc, so a group may be only a fragment of its pathway.

reaction | equation | compartment | EC | gene rule | PMID
L-1-Pyrroline-5-carboxylate:NAD+ oxidoreductase | 2 H2O + NAD + 1-Pyrroline-5-carboxylate ⇌ NADH + L-Glutamate + H+ | cytosol_0 | 1.5.1.12 | kb|g.2716.peg.2521 | -
L-Glutamate:ammonia ligase (ADP-forming) | ATP + NH3 + L-Glutamate → ADP + Phosphate + L-Glutamine + H+ | cytosol_0 | 6.3.1.2 | kb|g.2716.peg.4220 | -
L-Glutamine:D-fructose-6-phosphate aminotransferase (hexose | L-Glutamine + D-fructose-6-phosphate ⇌ L-Glutamate + D-Glucosamine phosphate | cytosol_0 | 2.6.1.16 | (kb|g.2716.peg.3901) or (kb|g.2716.peg.4158) or (kb|g.2716.peg.3729) | -
L-Aspartate:2-oxoglutarate aminotransferase | 2-Oxoglutarate + L-Aspartate ⇌ L-Glutamate + Oxaloacetate | cytosol_0 | 2.6.1.1 | (kb|g.2716.peg.3218) or (kb|g.2716.peg.2729) or (kb|g.2716.peg.2811) or (kb|g.2716.peg.3546) or (kb|g.2716.peg.1812) or (kb|g.2716.peg.490) or (kb|g.2716.peg.3205) or (kb|g.2716.peg.2356) or (kb|g.2716.peg.3411) or (kb|g.2716.peg.3526) or (kb|g.2716.peg.575) or (kb|g.2716.peg.3033) | -
L-Glutamate:NADP+ oxidoreductase (transaminating) | NADP + 2 L-Glutamate ⇌ NADPH + 2-Oxoglutarate + L-Glutamine + H+ | cytosol_0 | 1.4.1.13 | (kb|g.2716.peg.4438) and (kb|g.2716.peg.4585) | -
L-Glutamate:NADP+ oxidoreductase (deaminating) | H2O + NADP + L-Glutamate ⇌ NADPH + NH3 + 2-Oxoglutarate + H+ | cytosol_0 | 1.4.1.3, 1.4.1.4 | (kb|g.2716.peg.2886) or (kb|g.2716.peg.2694) or (kb|g.2716.peg.3148) | -
4-Aminobutanoate:2-oxoglutarate aminotransferase | 2-Oxoglutarate + GABA ⇌ L-Glutamate + 4-Oxobutanoate | cytosol_0 | 2.6.1.19 | (kb|g.2716.peg.1661) or (kb|g.2716.peg.3399) | -
L-Glutamate:NAD+ oxidoreductase (deaminating) | H2O + NAD + L-Glutamate ⇌ NADH + NH3 + 2-Oxoglutarate + H+ | cytosol_0 | 1.4.1.2, 1.4.1.3, 1.4.1.4 | (kb|g.2716.peg.2694) or (kb|g.2716.peg.3148) | -
Succinate-semialdehyde:NADP+ oxidoreductase | H2O + NADP + 4-Oxobutanoate → NADPH + Succinate + 2 H+ | cytosol_0 | 1.2.1.16, 1.2.1.79 | (kb|g.2716.peg.1311) or (kb|g.2716.peg.2023) or (kb|g.2716.peg.3769) | -
Succinate-semialdehyde:NAD+ oxidoreductase | H2O + NAD + 4-Oxobutanoate → NADH + Succinate + 2 H+ | cytosol_0 | 1.2.1.16, 1.2.1.24 | (kb|g.2716.peg.1311) or (kb|g.2716.peg.3769) | -
L-Glutamine amidohydrolase | H2O + L-Glutamine → NH3 + L-Glutamate | cytosol_0 | 3.5.1.2, 3.5.1.38, 6.3.5.4 | kb|g.2716.peg.1733 | -
L-aspartate:L-glutamine amido-ligase (AMP-forming) | H2O + ATP + L-Aspartate + L-Glutamine → PPi + AMP + L-Glutamate + L-Asparagine | cytosol_0 | 6.3.5.4 | kb|g.2716.peg.2190 | -
L-Asparagine amidohydrolase | H2O + L-Asparagine → NH3 + L-Aspartate | cytosol_0 | 3.5.1.1, 3.5.1.38 | kb|g.2716.peg.2187 | -
L-Aspartic acid:oxygen oxidoreductase (deaminating) | H2O + O2 + L-Aspartate → NH3 + H2O2 + Oxaloacetate | cytosol_0 | 1.4.3.16, 1.4.3.2 | kb|g.2716.peg.930 | -
L-Citrulline:L-aspartate ligase (AMP-forming) | ATP + L-Aspartate + Citrulline ⇌ PPi + AMP + L-Argininosuccinate | cytosol_0 | 6.3.4.5 | kb|g.2716.peg.4170 | -
N-(L-Argininosuccinate) arginie-lyase | L-Argininosuccinate ⇌ L-Arginine + Fumarate | cytosol_0 | 4.3.2.1 | kb|g.2716.peg.4310 | -
L-Aspartate ammonia-lyase | L-Aspartate ⇌ NH3 + Fumarate | cytosol_0 | 3.5.1.38, 4.3.1.1 | kb|g.2716.peg.4963 | -
L-Aspartate:ammonia ligase (AMP-forming) | ATP + NH3 + L-Aspartate → PPi + AMP + L-Asparagine | cytosol_0 | 6.3.1.1, 6.3.5.4 | kb|g.2716.peg.4548 | -
L-Alanine:glyoxylate aminotransferase | L-Alanine + Glyoxalate ⇌ Pyruvate + Glycine | cytosol_0 | 2.6.1.44 | (kb|g.2716.peg.1363) and (kb|g.2716.peg.1363) | -

Genes: kb|g.2716.peg.4310, kb|g.2716.peg.2521, kb|g.2716.peg.4220, kb|g.2716.peg.930, kb|g.2716.peg.3901, kb|g.2716.peg.4158, kb|g.2716.peg.3729, kb|g.2716.peg.3218, kb|g.2716.peg.2729, kb|g.2716.peg.2811, kb|g.2716.peg.3546, kb|g.2716.peg.1812, kb|g.2716.peg.490, kb|g.2716.peg.3205, kb|g.2716.peg.2356, kb|g.2716.peg.3411, kb|g.2716.peg.3526, kb|g.2716.peg.575, kb|g.2716.peg.3033, kb|g.2716.peg.4170, kb|g.2716.peg.4438, kb|g.2716.peg.4585, kb|g.2716.peg.1363, kb|g.2716.peg.4548, kb|g.2716.peg.2886, kb|g.2716.peg.2694, kb|g.2716.peg.3148, kb|g.2716.peg.1733, kb|g.2716.peg.1311, kb|g.2716.peg.2023, kb|g.2716.peg.3769, kb|g.2716.peg.1661, kb|g.2716.peg.3399, kb|g.2716.peg.4963, kb|g.2716.peg.2190, kb|g.2716.peg.2187